De Novo Triacylglycerol Biosynthesis TG(i-21:0/20:0/18:0) (SMP0040976, PW041880)

Organism: Homo sapiens
Category: Metabolic

Steps:
1. NADH + Dihydroxyacetone phosphate + Hydrogen Ion => NAD + Glycerol 3-phosphate; catalyst: Glycerol-3-phosphate dehydrogenase [NAD(+)], cytoplasmic (GPD1)
2. Isoheneicosanoyl-CoA + Glycerol 3-phosphate => Coenzyme A + LPA(i-21:0/0:0); catalyst: Glycerol-3-phosphate acyltransferase 1, mitochondrial (GPAM)
3. Eicosanoyl-CoA + LPA(i-21:0/0:0) => Coenzyme A + PA(i-21:0/20:0); catalyst: 1-acyl-sn-glycerol-3-phosphate acyltransferase alpha (AGPAT1)
4. Water + PA(i-21:0/20:0) => DG(i-21:0/20:0/0:0) + Phosphate; catalyst: Phosphatidate phosphatase LPIN1 (LPIN1)
5. Stearoyl-CoA + DG(i-21:0/20:0/0:0) => Coenzyme A + TG(i-21:0/20:0/18:0); catalyst: Diacylglycerol O-acyltransferase 1 (DGAT1)

Linked pathways:
Glycolysis via Dihydroxyacetone phosphate

Proteins:
Glycerol-3-phosphate acyltransferase 1, mitochondrial (GPAM, Q9HCL2); Glycerol-3-phosphate dehydrogenase [NAD(+)], cytoplasmic (GPD1, P21695); 1-acyl-sn-glycerol-3-phosphate acyltransferase alpha (AGPAT1, Q99943); Diacylglycerol O-acyltransferase 1 (DGAT1, O75907); Phosphatidate phosphatase LPIN1 (LPIN1, Q14693)

Metabolites:
Coenzyme A; DG(i-21:0/20:0/0:0); Dihydroxyacetone phosphate; Eicosanoyl-CoA; Glycerol 3-phosphate; Hydrogen Ion; Isoheneicosanoyl-CoA; LPA(i-21:0/0:0); NAD; NADH; PA(i-21:0/20:0); Phosphate; Stearoyl-CoA; TG(i-21:0/20:0/18:0); Water

Summary:
A triglyceride (TG, triacylglycerol, TAG, or triacylglyceride) is an ester derived from glycerol and three fatty acids. Triglycerides are the main constituents of body fat in humans and other animals, as well as vegetable fat. They are also present in the blood to enable the bidirectional transference of adipose fat and blood glucose from the liver, and are a major component of human skin oils. (Wikipedia) De novo biosynthesis of triglycerides is also known as the phosphatidic acid pathway, and it is mainly associated with the liver and adipose tissue. All membrane-localized enzymes are coloured dark green in the image. First, dihydroxyacetone phosphate (or glycerone phosphate) from glycolysis is used by the cytosolic enzyme glycerol-3-phosphate dehydrogenase [NAD(+)] to synthesize sn-glycerol 3-phosphate. Second, the mitochondrial outer membrane enzyme glycerol-3-phosphate acyltransferase esterifies an acyl-group to the sn-1 position of sn-glycerol 3-phosphate to form 1-acyl-sn-glycerol 3-phosphate (lysophosphatidic acid or LPA). The next three steps are localized to the endoplasmic reticulum membrane. The enzyme 1-acyl-sn-glycerol-3-phosphate acyltransferase converts LPA into phosphatidic acid (1,2-diacyl-sn-glycerol 3-phosphate) by esterifying an acyl-group to the sn-2 position of the glycerol backbone. Next, magnesium-dependent phosphatidate phosphatase catalyzes the conversion of phosphatidic acid into diacylglycerol. Last, the enzyme diacylglycerol O-acyltransferase synthesizes triacylglycerol from diacylglycerol and a fatty acyl-CoA.

References:
PMID 18238778, PMID 21873652, PMID 16214399, PMID 8944226, PMID 24549054, PMID 7772607, PMID 14702039, PMID 17974005